Amino sugar and nucleotide sugar metabolism in an organism or community that the file does not name
Subsystem of bin17.fa_assembly.RAST.mdl (vicru93/Community-scale-metabolic-modelling-in-AD), a genome-scale metabolic model of an organism or community that the file does not name. It holds 13 reactions and 21 genes.
The model file names no subsystems; reactions are grouped by the subsystem or pathway that their identifiers have in BiGG, VMH, KEGG or MetaCyc, so a group may be only a fragment of its pathway.

- NADP + UDP-MurNAc <=> NADPH + H+ + UDP-N-acetylglucosamine enolpyruvate in the cytosol. UDP-N-acetylmuramate:NADP+ oxidoreductase (EC 1.3.1.98, 1.1.1.158), encoded by (bin17.fa_assembly.RAST.CDS.1340 and bin17.fa_assembly.RAST.CDS.1340_mRNA) or bin17.fa_assembly.RAST.CDS.1340.
- H2O + Chitobiose => 2 N-Acetyl-D-glucosamine in the cytosol. chitobiose N-acetylglucosaminohydrolase (EC 3.2.1.52), encoded by bin17.fa_assembly.RAST.CDS.2182 and bin17.fa_assembly.RAST.CDS.2182_mRNA.
- D-Glucosamine1-phosphate <=> D-Glucosamine phosphate in the cytosol. D-Glucosamine 1-phosphate 1,6-phosphomutase (EC 5.4.2.10), encoded by bin17.fa_assembly.RAST.CDS.1240.
- H2O + D-Glucosamine phosphate => NH3 + D-fructose-6-phosphate in the cytosol. D-glucosamine-6-phosphate aminohydrolase (ketol isomerizing) (EC 3.5.99.6), encoded by bin17.fa_assembly.RAST.CDS.601.
- Acetyl-CoA + D-Glucosamine1-phosphate => N-Acetyl-D-glucosamine1-phosphate + CoA + H+ in the cytosol. Acetyl-CoA:D-glucosamine-1-phosphate N-acetyltransferase (EC 2.3.1.157), no gene assigned.
- UTP + N-Acetyl-D-glucosamine1-phosphate => PPi + UDP-N-acetylglucosamine in the cytosol. UTP:N-acetyl-alpha-D-glucosamine-1-phosphate uridylyltransferase (EC 2.7.7.23), no gene assigned.
- H2O + UDP-N-acetylglucosamine => UDP + N-Acetyl-D-mannosamine in the cytosol. UDP-N-acetyl-D-glucosamine 2-epimerase (EC 3.2.1.183, 5.1.3.14), encoded by bin17.fa_assembly.RAST.CDS.574_mRNA and bin17.fa_assembly.RAST.CDS.1376_mRNA and bin17.fa_assembly.RAST.CDS.1384 and bin17.fa_assembly.RAST.CDS.1376 and bin17.fa_assembly.RAST.CDS.1384_mRNA and bin17.fa_assembly.RAST.CDS.574.
- H2O + Phosphoenolpyruvate + N-Acetyl-D-mannosamine => Phosphate + Neu5Ac in the cytosol. phosphoenolpyruvate:N-acetyl-D-mannosamine C-(1-carboxyvinyl)transferase (phosphate-hydrolysing, 2-carboxy-2-oxoethyl-forming) (EC 2.5.1.56, 4.1.3.19), encoded by bin17.fa_assembly.RAST.CDS.1366.
- UDP-N-acetylglucosamine <=> UDP-N-acetyl-D-mannosamine in the cytosol. UDP-N-acetyl-D-glucosamine 2-epimerase (EC 5.1.3.14), encoded by bin17.fa_assembly.RAST.CDS.574_mRNA and bin17.fa_assembly.RAST.CDS.1376_mRNA and bin17.fa_assembly.RAST.CDS.1384 and bin17.fa_assembly.RAST.CDS.1376 and bin17.fa_assembly.RAST.CDS.1384_mRNA and bin17.fa_assembly.RAST.CDS.574.
- H2O + 2 NAD + UDP-N-acetyl-D-mannosamine <=> 2 NADH + 3 H+ + UDP-N-acetyl-D-mannosaminouronate in the cytosol. UDP-N-acetyl-D-mannosamine:NAD+ 1-oxidoreductase (EC 1.1.1.-, 1.1.1.336), encoded by (bin17.fa_assembly.RAST.CDS.573_mRNA and bin17.fa_assembly.RAST.CDS.573) or bin17.fa_assembly.RAST.CDS.573.
- UDP-N-acetylglucosamine + Phosphoenolpyruvate => Phosphate + UDP-N-acetylglucosamine enolpyruvate in the cytosol. Phosphoenolpyruvate:UDP-N-acetyl-D-glucosamine 1-carboxyvinyl-transferase (EC 2.5.1.7), encoded by bin17.fa_assembly.RAST.CDS.1907 and bin17.fa_assembly.RAST.CDS.583 and bin17.fa_assembly.RAST.CDS.1907_mRNA and bin17.fa_assembly.RAST.CDS.583_mRNA.
- H2O + 2 NAD + UDP-N-acetylglucosamine <=> 2 NADH + 3 H+ + UDP-N-acetyl-D-glucosaminouronate in the cytosol. UDP-N-acetyl-D-glucosamine:NAD+ 6-oxidoreductase (EC 1.1.1.136), encoded by bin17.fa_assembly.RAST.CDS.604_mRNA and bin17.fa_assembly.RAST.CDS.604.
- UDP-N-acetylglucosamine => UDP-N-acetyl-D-galactosamine in the cytosol. UDP-N-acetyl-D-glucosamine 4-epimerase (EC 5.1.3.2, 5.1.3.7), no gene assigned.

Genes: bin17.fa_assembly.RAST.CDS.574_mRNA, bin17.fa_assembly.RAST.CDS.1376_mRNA, bin17.fa_assembly.RAST.CDS.1384, bin17.fa_assembly.RAST.CDS.1376, bin17.fa_assembly.RAST.CDS.1384_mRNA, bin17.fa_assembly.RAST.CDS.574, bin17.fa_assembly.RAST.CDS.573_mRNA, bin17.fa_assembly.RAST.CDS.573, bin17.fa_assembly.RAST.CDS.1366, bin17.fa_assembly.RAST.CDS.601, bin17.fa_assembly.RAST.CDS.1340, bin17.fa_assembly.RAST.CDS.1340_mRNA, bin17.fa_assembly.RAST.CDS.1907, bin17.fa_assembly.RAST.CDS.583, bin17.fa_assembly.RAST.CDS.1907_mRNA, bin17.fa_assembly.RAST.CDS.583_mRNA, bin17.fa_assembly.RAST.CDS.2182, bin17.fa_assembly.RAST.CDS.2182_mRNA, bin17.fa_assembly.RAST.CDS.604_mRNA, bin17.fa_assembly.RAST.CDS.604, bin17.fa_assembly.RAST.CDS.1240